Cardiolipin Biosynthesis CL(18:1(9Z)/22:5(7Z,10Z,13Z,16Z,19Z)/22:5(7Z,10Z,13Z,16Z,19Z)/18:2(9Z,12Z)) (SMP0079425, PW080441)

Organism: Bos taurus
Category: Metabolic

Summary:
Cardiolipin (CL) is an important component of the inner mitochondrial membrane where it constitutes about 20% of the total lipid composition. It is essential for the optimal function of numerous enzymes that are involved in mitochondrial energy metabolism. (Wikipedia) Cardiolipin biosynthesis occurs mainly in the mitochondria, but there also exists an alternative synthesis route for CDP-diacylglycerol that takes place in the endoplasmic reticulum. This second route may supplement this pathway. All membrane-localized enzymes are coloured dark green in the image. First, dihydroxyacetone phosphate (or glycerone phosphate) from glycolysis is used by the cytosolic enzyme glycerol-3-phosphate dehydrogenase [NAD(+)] to synthesize sn-glycerol 3-phosphate. Second, the mitochondrial outer membrane enzyme glycerol-3-phosphate acyltransferase esterifies an acyl-group to the sn-1 position of sn-glycerol 3-phosphate to form 1-acyl-sn-glycerol 3-phosphate (lysophosphatidic acid or LPA). Third, the enzyme 1-acyl-sn-glycerol-3-phosphate acyltransferase converts LPA into phosphatidic acid (PA or 1,2-diacyl-sn-glycerol 3-phosphate) by esterifying an acyl-group to the sn-2 position of the glycerol backbone. PA is then transferred to the inner mitochondrial membrane to continue cardiolipin synthesis. Fourth, magnesium-dependent phosphatidate cytidylyltransferase catalyzes the conversion of PA into CDP-diacylglycerol. Fifth, CDP-diacylglycerol--glycerol-3-phosphate 3-phosphatidyltransferase synthesizes phosphatidylglycerophosphate (PGP). Sixth, phosphatidylglycerophosphatase and protein-tyrosine phosphatase dephosphorylates PGP to form phosphatidylglycerol (PG). Last, cardiolipin synthase catalyzes the synthesis of cardiolipin by transferring a phosphatidyl group from a second CDP-diacylglycerol to PG. It requires a divalent metal cation cofactor.

Steps:
1. NADH + Dihydroxyacetone phosphate + Hydrogen Ion => NAD + Glycerol 3-phosphate; catalysed by Glycerol-3-phosphate dehydrogenase [NAD(+)], cytoplasmic (GPD1)
2. Oleoyl-CoA + Glycerol 3-phosphate => Coenzyme A + LPA(18:1(9Z)/0:0); catalysed by Dihydroxyacetone phosphate acyltransferase (GNPAT)
3. Clupanodonoyl-CoA + LPA(18:1(9Z)/0:0) => Coenzyme A + PA(18:1(9Z)/22:5(7Z,10Z,13Z,16Z,19Z)); catalysed by 1-acyl-sn-glycerol-3-phosphate acyltransferase delta (AGPAT4)
4. Transport: PA(18:1(9Z)/22:5(7Z,10Z,13Z,16Z,19Z)) [Mitochondrial Outer Membrane] => PA(18:1(9Z)/22:5(7Z,10Z,13Z,16Z,19Z)) [Mitochondrial Inner Membrane]
5. Cytidine triphosphate + PA(18:1(9Z)/22:5(7Z,10Z,13Z,16Z,19Z)) => CDP-DG(18:1(9Z)/22:5(7Z,10Z,13Z,16Z,19Z)) + Pyrophosphate; catalysed by Phosphatidate cytidylyltransferase 2 (CDS2); EC 2.7.7.41
6. CDP-DG(18:1(9Z)/22:5(7Z,10Z,13Z,16Z,19Z)) + Glycerol 3-phosphate => Cytidine monophosphate + PGP(18:1(9Z)/22:5(7Z,10Z,13Z,16Z,19Z)); catalysed by CDP-diacylglycerol--glycerol-3-phosphate 3-phosphatidyltransferase, mitochondrial (PGS1); EC 2.7.8.5
7. Water + PGP(18:1(9Z)/22:5(7Z,10Z,13Z,16Z,19Z)) => PG(18:1(9Z)/22:5(7Z,10Z,13Z,16Z,19Z)) + Phosphate; catalysed by Protein tyrosine phosphatase, mitochondrial 1 (PTPMT1)
8. CDP-DG(22:5(7Z,10Z,13Z,16Z,19Z)/18:2(9Z,12Z)) + PG(18:1(9Z)/22:5(7Z,10Z,13Z,16Z,19Z)) => Cytidine monophosphate + CL(18:1(9Z)/22:5(7Z,10Z,13Z,16Z,19Z)/22:5(7Z,10Z,13Z,16Z,19Z)/18:2(9Z,12Z)); catalysed by CRLS1 protein (CRLS1)

Linked pathways:
Glycolysis via Dihydroxyacetone phosphate

Proteins:
Glycerol-3-phosphate dehydrogenase [NAD(+)], cytoplasmic (GPD1, Q5EA88); Phosphatidate cytidylyltransferase 2 (CDS2, A0JNC1); Dihydroxyacetone phosphate acyltransferase (GNPAT, A4IF87); CDP-diacylglycerol--glycerol-3-phosphate 3-phosphatidyltransferase, mitochondrial (PGS1, Q2KJ28); CRLS1 protein (CRLS1, A5PJS7); Protein tyrosine phosphatase, mitochondrial 1 (PTPMT1, Q2NKZ7); 1-acyl-sn-glycerol-3-phosphate acyltransferase delta (AGPAT4, Q5E9R2)

Metabolites:
CDP-DG(18:1(9Z)/22:5(7Z,10Z,13Z,16Z,19Z)); CDP-DG(22:5(7Z,10Z,13Z,16Z,19Z)/18:2(9Z,12Z)); CL(18:1(9Z)/22:5(7Z,10Z,13Z,16Z,19Z)/22:5(7Z,10Z,13Z,16Z,19Z)/18:2(9Z,12Z)); Clupanodonoyl-CoA; Coenzyme A; Cytidine monophosphate; Cytidine triphosphate; Dihydroxyacetone phosphate; Glycerol 3-phosphate; Hydrogen Ion; LPA(18:1(9Z)/0:0); NAD; NADH; Oleoyl-CoA; PA(18:1(9Z)/22:5(7Z,10Z,13Z,16Z,19Z)); PG(18:1(9Z)/22:5(7Z,10Z,13Z,16Z,19Z)); PGP(18:1(9Z)/22:5(7Z,10Z,13Z,16Z,19Z)); Phosphate; Pyrophosphate; Water